Folate metabolism in Ureaplasma urealyticum serovar 10 str ATCC 33699
Subsystem of AGORA2 Ureaplasma urealyticum serovar 10 str ATCC 33699, a genome-scale metabolic model of Ureaplasma urealyticum serovar 10 str ATCC 33699, version 2.01. It holds 9 reactions and 8 genes.

1. 5-Formyltetrahydrofolate:L-glutamate N-formiminotransferase
   5-formyltetrahydrofolate(2-) + L-glutamate <-> H+ + N-Formyl-L-glutamate + 5,6,7,8-Tetrahydrofolate  (cytosol)
   Genes: WP_004025631.1 or UUR10_RS02485

2. Dihydrofolate Reductase, EC 1.5.1.3
   7,8-Dihydrofolate + H+ + NADPH <-> NADP+ + 5,6,7,8-Tetrahydrofolate  (cytosol)
   Genes: 565575.4.124_12.peg

3. Formate-Tetrahydrofolate Ligase, EC 6.3.2.17
   ATP + Formate + 5,6,7,8-Tetrahydrofolate -> 10-Formyltetrahydrofolate + ADP + phosphate  (cytosol)
   Genes: WP_004025842.1 or UUR10_RS01045

4. Methenyltetrahydrofolate Cyclohydrolase, EC 3.5.4.9
   H2O + 5,10-Methenyltetrahydrofolate <-> 10-Formyltetrahydrofolate + H+  (cytosol)
   Genes: (UUR10_RS01045 or WP_004025842.1) or (UUR10_RS01685 and UUR10_RS01685)

5. Glutamate formiminotransferase (EC 2.1.2.5) @ Glutamate formyltransferase
   5-Formiminotetrahydrofolate + L-glutamate <-> N-Formimidoyl-L-glutamate + H+ + 5,6,7,8-Tetrahydrofolate  (cytosol)
   Genes: UUR10_RS02485 or WP_004025631.1

6. Glycine Cleavage System, EC 2.1.2.10
   Glycine + NAD+ + 5,6,7,8-Tetrahydrofolate -> CO2 + 5,10-Methylenetetrahydrofolate + NADH + Ammonium  (cytosol)

7. 5-methyltetrahydrofolate:ferredoxin oxidoreductase
   5-Methyltetrahydrofolate + Oxidized ferredoxin <-> Reduced ferredoxin + H+ + 5,10-Methylenetetrahydrofolate  (cytosol)

8. Methylenetetrahydrofolate Dehydrogenase (NADP), EC 1.5.1.5
   5,10-Methylenetetrahydrofolate + NADP+ <-> 5,10-Methenyltetrahydrofolate + NADPH  (cytosol)
   Genes: UUR10_RS01685 and UUR10_RS01685

9. dihydrofolate reductase, EC 1.5.1.3
   7,8-Dihydrofolate + NADP+ <-> Folate + NADPH  (cytosol)
   Genes: WP_012560310.1 or UUR10_RS00620

Genes: WP_004025631.1, UUR10_RS02485, WP_012560310.1, UUR10_RS00620, 565575.4.124_12.peg, WP_004025842.1, UUR10_RS01045, UUR10_RS01685